AGORA2 Enterococcus faecalis B2949: Fructose and mannose metabolism
Organism: Enterococcus faecalis B2949
10 reactions and 8 genes.

- D-Fructose 1-phosphate <=> Dihydroxyacetone phosphate + D-Glyceraldehyde in the cytosol. D-Fructose 1-Phosphate D-Glyceraldehyde-3-Phosphate-Lyase (EC 4.1.2.13), encoded by SOU_RS09555.
- L-Rhamnulose 1-phosphate <=> Dihydroxyacetone phosphate + (S)-lactaldehyde in the cytosol. Rhamnulose-1-phosphate aldolase (EC 4.1.2.19), encoded by SOU_RS06090.
- ATP + D-Mannose => ADP + H+ + D-Mannose 6-phosphate in the cytosol. Hexokinase (D-Mannose:ATP) (EC 2.7.1.1, 2.7.1.7), no gene assigned.
- D-Mannose 6-phosphate <=> D-Fructose 6-phosphate in the cytosol. Mannose-6-Phosphate Isomerase (EC 5.3.1.8), encoded by SOU_RS15935.
- D-Mannitol 1-phosphate + NAD+ <=> D-Fructose 6-phosphate + H+ + NADH in the cytosol. mannitol-1-phosphate 5-dehydrogenase (EC 1.1.1.17), encoded by SOU_RS05985.
- NAD+ + D-Sorbitol 6-phosphate <=> D-Fructose 6-phosphate + H+ + NADH in the cytosol. sorbitol-6-phosphate dehydrogenase (EC 1.1.1.140), encoded by SOU_RS03960.
- D-Mannose 1-phosphate <=> D-Mannose 6-phosphate in the cytosol. Phosphomannomutase (EC 5.4.2.8), encoded by SOU_RS15325.
- ATP + D-Fructose => ADP + D-Fructose 6-phosphate + H+ in the cytosol. Hexokinase (D-Fructose:ATP) (EC 2.7.1.1, 2.7.1.4), no gene assigned.
- L-Rhamnose <=> L-Rhamnulose in the cytosol. L-rhamnose isomerase (EC 5.3.1.14), encoded by SOU_RS06085.
- ATP + L-Rhamnulose => ADP + H+ + L-Rhamnulose 1-phosphate in the cytosol. rhamnulokinase (EC 2.7.1.5), encoded by SOU_RS06080.

Genes: SOU_RS09555, SOU_RS05985, SOU_RS15935, SOU_RS15325, SOU_RS06085, SOU_RS06080, SOU_RS06090, SOU_RS03960